photorespiration II in an organism or community that the file does not name
Subsystem of B_producta (DriesClose/Validation-PaRMMoSaHN), a genome-scale metabolic model of an organism or community that the file does not name. It holds 8 reactions and 7 genes.

reaction | equation | compartment | EC | gene rule | PMID
rxn00512_c0: Glycolate:NAD+ oxidoreductase | NAD + Glycolate => H+ + Glyoxalate + NADH | cytosol | 1.1.1.29 | OCPOBL_04210 or OCPOBL_18865 | -
rxn01011_c0: D-Glycerate:NAD+ 2-oxidoreductase | NAD + Glycerate <=> H+ + NADH + Hydroxypyruvate | cytosol | 1.1.1.29 | OCPOBL_04210 or OCPOBL_18865 or OCPOBL_23775 | -
rxn08647_c0: ATP:(R)-glycerate 2-phosphotransferase | ATP + Glycerate => H+ + ADP + 2-Phospho-D-glycerate | cytosol | 2.7.1.31 | OCPOBL_26865 | -
rxn01106_c0: 2-Phospho-D-glycerate 2,3-phosphomutase | 2-Phospho-D-glycerate <=> 3-Phosphoglycerate | cytosol | 5.4.2.12 | OCPOBL_03795 | -
rxn08655_c0: Glycolate oxidase | Glycolate + Ubiquinone-8 => Glyoxalate + Ubiquinol-8 | cytosol | 1.1.99.14 | - | -
rxn11933_c0: Glycolate:(FAD) 2-oxidoreductase | H+ + FAD + Glycolate => Glyoxalate + FADH2 | cytosol | 1.1.99.14 | - | -
rxn00692_c0: 5,10-Methylenetetrahydrofolate:glycine hydroxymethyltransferase | H2O + Glycine + 5-10-Methylenetetrahydrofolate <=> L-Serine + Tetrahydrofolate | cytosol | 2.1.2.1 | OCPOBL_23760 or OCPOBL_26930 | -
rxn15964_c0: 5,10-methylenetetrahydromethanopterin:glycine hydroxymethyltransferase | L-Serine + H4MPT => H2O + Glycine + 5,10-Methylenetetrahydromethanopterin | cytosol | 2.1.2.1 | OCPOBL_23760 or OCPOBL_26930 | -